iMM_madrid (HelikarLab/COMO): Fatty acid oxidation (part 1 of 6)
Organism: Mus musculus
961 reactions and 84 genes.

reaction | equation | compartment | EC | gene rule | PMID
ALDD21: Aldehyde dehydrogenase (pristanal, NAD) | Water + Nicotinamide Adenine Dinucleotide + Pristanal -> 2 Proton + Nicotinamide Adenine Dinucleotide - Reduced + Pristanic Acid | cytosol | - | Aldh3a2 | -
FACOAL191: Fatty-acid--CoA ligase | Adenosine Triphosphate + Coenzyme A + Pristanic Acid -> Adenosine Monophosphate + Diphosphate + Pristanoyl Coenzyme A | cytosol | - | Slc27a2 | -
CSNATer: Carnitine O-acetyltransferase, endolasmic reticulum | Acetyl Coenzyme A + L-Carnitine <-> Coenzyme A + O-Acetylcarnitine | endoplasmic reticulum | 2.3.1.7 | Crat | -
CSNATm: Carnitine O aceyltransferase  mitochondrial | Coenzyme A + O-Acetylcarnitine <-> Acetyl Coenzyme A + L-Carnitine | mitochondrion | 2.3.1.7 | Crat | -
ACCOACrm: Acetyl Coa carboxylase  mitochondrial | Acetyl Coenzyme A + Adenosine Triphosphate + Bicarbonate -> Proton + Adenosine Diphosphate + Malonyl Coenzyme A + Orthophosphate | mitochondrion | 6.4.1.2 | Acacb | -
MCDm: Malonyl-CoA Decarboxylase, mitochondrial | Proton + Malonyl Coenzyme A -> Carbon Dioxide + Acetyl Coenzyme A | mitochondrion | 4.1.1.9 | Mlycd | -
ACACT4m: Acetyl-CoA C-acyltransferase (C10:0) | Acetyl Coenzyme A + Octanoyl Coenzyme A (N-C8:0 Coenzyme A) <-> Coenzyme A + 3-Oxodecanoyl Coenzyme A | mitochondrion | 2.3.1.16, 2.3.1.9 | (Acaa2 and Hadhb) or (Hadhb and Acaa1b) | -
HACD4m: 3-hydroxyacyl-CoA dehydrogenase (C10:0) | Proton + Nicotinamide Adenine Dinucleotide - Reduced + 3-Oxodecanoyl Coenzyme A <-> Nicotinamide Adenine Dinucleotide + (S)-3-Hydroxydecanoyl Coenzyme A | mitochondrion | 1.1.1.211, 1.1.1.35 | Hadha and Ehhadh and Hadh | -
ECOAH4m: Enoyl-CoA hydratase (C10:0) | (S)-3-Hydroxydecanoyl Coenzyme A <-> Water + Trans-Dec-2-Enoyl Coenzyme A | mitochondrion | 4.2.1.17, 4.2.1.74 | Hadha and Ehhadh and Echs1 | -
ACOAR4m: Trans-2-enoyl-CoA reductase (NADPH) (C10:0) | Proton + Nicotinamide Adenine Dinucleotide Phosphate - Reduced + Trans-Dec-2-Enoyl Coenzyme A <-> Nicotinamide Adenine Dinucleotide Phosphate + Decanoyl Coenzyme A (N-C10:0 Coenzyme A) | mitochondrion | 1.3.1.8 | Pecr or Mecr | -
ACACT5m: Acetyl-CoA C-acyltransferase (C12:0) | Acetyl Coenzyme A + Decanoyl Coenzyme A (N-C10:0 Coenzyme A) <-> Coenzyme A + 3-Oxododecanoyl Coenzyme A | mitochondrion | 2.3.1.9 | (Acaa2 and Hadhb) or (Hadhb and Acaa1b) | -
HACD5m: 3-hydroxyacyl-CoA dehydrogenase (C12:0) | Proton + Nicotinamide Adenine Dinucleotide - Reduced + 3-Oxododecanoyl Coenzyme A <-> Nicotinamide Adenine Dinucleotide + (S)-3-Hydroxydodecanoyl Coenzyme A | mitochondrion | 1.1.1.211, 1.1.1.35 | Hadha and Ehhadh and Hadh | -
ECOAH5m: Enoyl-CoA hydratase (C12:0) | (S)-3-Hydroxydodecanoyl Coenzyme A <-> Water + Trans-Dodec-2-Enoyl Coenzyme A | mitochondrion | 4.2.1.17, 4.2.1.74 | Hadha and Ehhadh and Echs1 | -
DCIm: Dodecenoyl-Coenzyme A delta isomerase | Trans-Dodec-2-Enoyl Coenzyme A <-> Cis-Dodec-3-Enoyl Coenzyme A | mitochondrion | - | Eci1 or Eci2 | -
ACOAR5m: Trans-2-enoyl-CoA reductase (NADPH) (C12:0) | Proton + Nicotinamide Adenine Dinucleotide Phosphate - Reduced + Trans-Dodec-2-Enoyl Coenzyme A <-> Nicotinamide Adenine Dinucleotide Phosphate + Lauroyl Coenzyme A | mitochondrion | 1.3.1.38, 1.3.1.8 | Pecr or Mecr | -
r1447: Acyl-CoA Oxidase | Ubiquinone-10 + Lauroyl Coenzyme A -> Trans-Dodec-2-Enoyl Coenzyme A + Ubiquinol-10 | mitochondrion | - | Acox3 or Acox1 | -
FAOXC120100m: Beta oxidation of long chain fatty acid | Water + Coenzyme A + Nicotinamide Adenine Dinucleotide + Flavin Adenine Dinucleotide Oxidized + Lauroyl Coenzyme A -> Proton + Nicotinamide Adenine Dinucleotide - Reduced + Acetyl Coenzyme A + Flavin Adenine Dinucleotide Reduced + Decanoyl Coenzyme A (N-C10:0 Coenzyme A) | mitochondrion | - | Acadm and Echs1 and Hadh and Acaa2 | -
RE1531M: Acetyl Coenzyme A C-Acyltransferase | Coenzyme A + 3-Oxolinoleoyl Coenzyme A <-> Acetyl Coenzyme A + Cis,Cis-Palmito-7,10-Dienoyl Coenzyme A | mitochondrion | - | Acaa2 or Hadhb or Hadha | -
RE1517M | Flavin Adenine Dinucleotide Oxidized + Cis,Cis-Palmito-7,10-Dienoyl Coenzyme A <-> Flavin Adenine Dinucleotide Reduced + Trans,Cis,Cis-2,7,10-Hexadecatrienoyl Coenzyme A | mitochondrion | - | Acadl or Acox1 | -
RE1522M: Enoyl Coenzyme A Hydratase | Water + Trans,Cis,Cis-2,7,10-Hexadecatrienoyl Coenzyme A <-> (3S)-3-Hydroxy-Cis,Cis-Palmito-7,10-Dienoyl Coenzyme A | mitochondrion | - | Echs1 or Hadha or Ehhadh or Hadhb | -
RE1525M: 3-Hydroxyacyl Coenzyme A Dehydrogenase | Nicotinamide Adenine Dinucleotide + (3S)-3-Hydroxy-Cis,Cis-Palmito-7,10-Dienoyl Coenzyme A <-> Proton + Nicotinamide Adenine Dinucleotide - Reduced + 3-Oxo-Cis,Cis-7,10-Hexadecadienoyl Coenzyme A | mitochondrion | - | Hsd17b4 or Ehhadh or Hadh or Hsd17b10 | -
RE1532M: Acetyl Coenzyme A C-Acyltransferase | Coenzyme A + 3-Oxo-Cis,Cis-7,10-Hexadecadienoyl Coenzyme A <-> Acetyl Coenzyme A + Cis,Cis-Myristo-5,8-Dienoyl Coenzyme A | mitochondrion | - | Acaa2 or Hadhb or Hadha | -
RE1518M | Flavin Adenine Dinucleotide Oxidized + Cis,Cis-Myristo-5,8-Dienoyl Coenzyme A <-> Flavin Adenine Dinucleotide Reduced + Trans-2-Cis,Cis-5,8-Tetradecatrienoyl Coenzyme A | mitochondrion | - | Acadl or Acox1 | -
RE1521M: Enoyl Coenzyme A Hydratase | Water + Trans-2-Cis,Cis-5,8-Tetradecatrienoyl Coenzyme A <-> 3(S)-Hydroxy-5Z,8Z-Tetradecadienoyl Coenzyme A | mitochondrion | - | Echs1 or Hadha or Ehhadh or Hadhb | -
RE1526M: 3-Hydroxyacyl Coenzyme A Dehydrogenase | Nicotinamide Adenine Dinucleotide + 3(S)-Hydroxy-5Z,8Z-Tetradecadienoyl Coenzyme A <-> Proton + Nicotinamide Adenine Dinucleotide - Reduced + 3-Oxo-Cis,Cis-5,8-Tetradecadienoyl Coenzyme A | mitochondrion | - | Hsd17b4 or Ehhadh or Hadh or Hsd17b10 | -
RE1533M: Acetyl Coenzyme A C-Acyltransferase | Coenzyme A + 3-Oxo-Cis,Cis-5,8-Tetradecadienoyl Coenzyme A <-> Acetyl Coenzyme A + Cis,Cis-3,6-Dodecadienoyl Coenzyme A | mitochondrion | - | Acaa2 or Hadhb or Hadha | -
RE1573M: Dodecenoyl Coenzyme A Isomerase | Cis,Cis-3,6-Dodecadienoyl Coenzyme A <-> Trans,Cis-Lauro-2,6-Dienoyl Coenzyme A | mitochondrion | - | Eci1 or Eci2 or Ehhadh | -
RE1520M: Enoyl Coenzyme A Hydratase | Water + Trans,Cis-Lauro-2,6-Dienoyl Coenzyme A <-> (3S)-3-Hydroxydodec-Cis-6-Enoyl Coenzyme A | mitochondrion | - | Echs1 or Hadha or Ehhadh or Hadhb | -
RE1527M: 3-Hydroxyacyl Coenzyme A Dehydrogenase | Nicotinamide Adenine Dinucleotide + (3S)-3-Hydroxydodec-Cis-6-Enoyl Coenzyme A <-> Proton + Nicotinamide Adenine Dinucleotide - Reduced + 3-Oxolaur-6-Cis-Enoyl Coenzyme A | mitochondrion | - | Hsd17b4 or Ehhadh or Hadh or Hsd17b10 | -
RE1534M: Acetyl Coenzyme A C-Acyltransferase | Coenzyme A + 3-Oxolaur-6-Cis-Enoyl Coenzyme A <-> Acetyl Coenzyme A + 4-Decenoyl Coenzyme A | mitochondrion | - | Acaa2 or Hadhb or Hadha | -
RE3006M: Acetyl Coenzyme A C-Acyltransferase | Coenzyme A + 3-Oxo-Cis-8-Tetradecenoyl Coenzyme A <-> Acetyl Coenzyme A + Cis-6-Dodecenoyl Coenzyme A | mitochondrion | - | Acaa2 or Hadhb or Hadha | -
RE3624M: Acyl Coenzyme A Oxidase | Oxygen + Cis-6-Dodecenoyl Coenzyme A -> Hydrogen Peroxide + Trans,Cis-Lauro-2,6-Dienoyl Coenzyme A | mitochondrion | - | Acox1 | -
RE3189M: Acetyl Coenzyme A C-Acyltransferase | Coenzyme A + 3-Oxo-4(R),8-Dimethyl-Nonanoyl Coenzyme A <-> Acetyl Coenzyme A + 2(R),6-Dimethyl-Heptanoyl Coenzyme A | mitochondrion | - | Acaa2 or Hadhb or Hadha | -
RE3195M: Alpha-Methylacyl Coenzyme A Racemase | 2(S),6-Dimethyl-Heptanoyl Coenzyme A <-> 2(R),6-Dimethyl-Heptanoyl Coenzyme A | mitochondrion | - | Amacr | -
RE3191M: Acetyl Coenzyme A C-Acyltransferase | Coenzyme A + 3-Oxo-4-Methyl-Pentanoyl Coenzyme A <-> Acetyl Coenzyme A + Isobutyryl Coenzyme A | mitochondrion | - | Acaa2 or Hadhb or Hadha | -
RE3626M: Acyl Coenzyme A Oxidase | Oxygen + 4-Decenoyl Coenzyme A -> Hydrogen Peroxide + 2,4-Decadienoyl Coenzyme A | mitochondrion | - | Acox1 | -
FAOXC102C101m: Reduction (C10:2->C10:1), Mitochondrial | Proton + Nicotinamide Adenine Dinucleotide Phosphate - Reduced + 2,4-Decadienoyl Coenzyme A -> Nicotinamide Adenine Dinucleotide Phosphate + 3-Decenoyl Coenzyme A | mitochondrion | - | Decr1 | -
RE3628M: Dodecenoyl Coenzyme A Isomerase | Trans-Dec-2-Enoyl Coenzyme A <-> 3-Decenoyl Coenzyme A | mitochondrion | - | Eci1 or Eci2 or Ehhadh | -
HMR_3296: 2, 4-Dienoyl Coenzyme A Reductase (NADPH) | Proton + Nicotinamide Adenine Dinucleotide - Reduced + 2,4-Decadienoyl Coenzyme A -> Nicotinamide Adenine Dinucleotide + 3-Decenoyl Coenzyme A | mitochondrion | - | Decr1 or Decr2 | -
FAOXC101C102m: Fatty Acid Beta Oxidation (C10:1->C10:2), Mitochondrial | Flavin Adenine Dinucleotide Oxidized + 4-Decenoyl Coenzyme A -> Flavin Adenine Dinucleotide Reduced + 2,4-Decadienoyl Coenzyme A | mitochondrion | - | Acox1 or Acadm | -
RE2999M: Dodecenoyl Coenzyme A Isomerase | Trans-2-Cis,Cis-5,8-Tetradecatrienoyl Coenzyme A <-> (3E,5Z,8Z)-Tetradecatrienoyl Coenzyme A | mitochondrion | - | Eci1 or Eci2 or Ehhadh | -
RE3000M | (3E,5Z,8Z)-Tetradecatrienoyl Coenzyme A <-> Trans-2-Cis,Cis-4,8-Tetradecatrienoyl Coenzyme A | mitochondrion | - | Ech1 | -
RE3001M: 2,4-Dienoyl Coenzyme A Reductase (NADPH) | Proton + Nicotinamide Adenine Dinucleotide Phosphate - Reduced + Trans-2-Cis,Cis-4,8-Tetradecatrienoyl Coenzyme A <-> Nicotinamide Adenine Dinucleotide Phosphate + Trans-3-Cis-8-Tetradecadienoyl Coenzyme A | mitochondrion | - | Decr1 | -
RE3003M: Dodecenoyl Coenzyme A Isomerase | Trans-2-Cis-8-Tetradecadienoyl Coenzyme A <-> Trans-3-Cis-8-Tetradecadienoyl Coenzyme A | mitochondrion | - | Eci1 or Eci2 or Ehhadh | -
RE2998M: Acyl Coenzyme A Oxidase | Oxygen + Cis,Cis-Myristo-5,8-Dienoyl Coenzyme A -> Hydrogen Peroxide + Trans-2-Cis,Cis-5,8-Tetradecatrienoyl Coenzyme A | mitochondrion | - | Acox1 | -
RE2992M: Dodecenoyl Coenzyme A Isomerase | 3Z,7Z,10Z-Hexadecatrienoyl Coenzyme A <-> Trans,Cis,Cis-2,7,10-Hexadecatrienoyl Coenzyme A | mitochondrion | - | Eci1 or Eci2 or Ehhadh | -
r1451: Acyl-CoA Oxidase | Ubiquinone-10 + Decanoyl Coenzyme A (N-C10:0 Coenzyme A) -> Ubiquinol-10 + Trans-Dec-2-Enoyl Coenzyme A | mitochondrion | - | Acox3 or Acox1 | -
FAOXC101C8m: Fatty Acid Beta Oxidation (C10:1->C8), Mitochondrial | Water + Coenzyme A + Nicotinamide Adenine Dinucleotide + Trans-Dec-2-Enoyl Coenzyme A -> Proton + Nicotinamide Adenine Dinucleotide - Reduced + Acetyl Coenzyme A + Octanoyl Coenzyme A (N-C8:0 Coenzyme A) | mitochondrion | - | Echs1 and Hadh and Acaa2 | -
FAOXC80: Beta oxidation of med/long chain fatty acid | 3 Water + 3 Coenzyme A + 3 Nicotinamide Adenine Dinucleotide + 3 Flavin Adenine Dinucleotide Oxidized + Octanoyl Coenzyme A (N-C8:0 Coenzyme A) -> 3 Proton + 3 Nicotinamide Adenine Dinucleotide - Reduced + 4 Acetyl Coenzyme A + 3 Flavin Adenine Dinucleotide Reduced | mitochondrion | - | Acads or Acadm | -
r0633: Trans-Oct-2-Enoyl Coenzyme A Reductase | Nicotinamide Adenine Dinucleotide Phosphate + Octanoyl Coenzyme A (N-C8:0 Coenzyme A) <-> Proton + Nicotinamide Adenine Dinucleotide Phosphate - Reduced + (2E)-Octenoyl Coenzyme A | mitochondrion | - | Pecr or Mecr | -
r0731: (S)-Hydroxyoctanoyl Coenzyme A Hydro-Lyase | Water + (2E)-Octenoyl Coenzyme A -> 3S-Hydroxy-Octanoyl Coenzyme A | mitochondrion | - | Hadha and Ehhadh and Echs1 | -
r0730: (S)-Hydroxyoctanoyl Coenzyme A:NAD+ Oxidoreductase | Nicotinamide Adenine Dinucleotide + 3S-Hydroxy-Octanoyl Coenzyme A -> Proton + Nicotinamide Adenine Dinucleotide - Reduced + 3-Oxo-Octanoyl Coenzyme A | mitochondrion | - | Hadha and Ehhadh and Hadh | -
r0732: Hexanoyl Coenzyme A:Acetyl Coenzyme A C-Acyltransferase | Coenzyme A + 3-Oxo-Octanoyl Coenzyme A -> Acetyl Coenzyme A + Hexanoyl Coenzyme A (N-C6:0Coenzyme A) | mitochondrion | - | (Acaa2 and Hadhb) or (Hadhb and Acaa1b) | -
ACOAR2m: Trans-2-enoyl-CoA reductase (NADPH) (C6:0) | Proton + Nicotinamide Adenine Dinucleotide Phosphate - Reduced + Trans-Hex-2-Enoyl Coenzyme A <-> Nicotinamide Adenine Dinucleotide Phosphate + Hexanoyl Coenzyme A (N-C6:0Coenzyme A) | mitochondrion | 1.3.1.8 | Pecr or Mecr | -
r1450: Acyl-CoA Oxidase | Ubiquinone-10 + Hexanoyl Coenzyme A (N-C6:0Coenzyme A) -> Ubiquinol-10 + Trans-Hex-2-Enoyl Coenzyme A | mitochondrion | - | Acox3 or Acox1 | -
r0734: (S)-Hydroxyhexanoyl Coenzyme A Hydro-Lyase | Water + Trans-Hex-2-Enoyl Coenzyme A -> 3S-Hydroxy-Hexanoyl Coenzyme A | mitochondrion | - | Hadha and Ehhadh and Echs1 | -
r0733: (S)-Hydroxyhexanoyl Coenzyme A:NAD+ Oxidoreductase | Nicotinamide Adenine Dinucleotide + 3S-Hydroxy-Hexanoyl Coenzyme A -> Proton + Nicotinamide Adenine Dinucleotide - Reduced + 3-Oxo-Hexanoyl Coenzyme A | mitochondrion | - | Hadha and Ehhadh and Hadh | -
r0287: Acetyl Coenzyme A:Acetyl Coenzyme A C-Acetyltransferase | Coenzyme A + 3-Oxo-Hexanoyl Coenzyme A -> Acetyl Coenzyme A + Butanoyl Coenzyme A | mitochondrion | - | (Acaa2 and Hadhb) or (Hadhb and Acaa1b) | -
r1401: Facilitated diffusion | Butanoyl Coenzyme A [mitochondrion] + L-Carnitine [cytosol] <-> L-Carnitine [mitochondrion] + Butanoyl Coenzyme A [cytosol] | several | - | - | -
C40CPT1: Production of butyrylcarnitine | L-Carnitine + Butanoyl Coenzyme A <-> Coenzyme A + Butyryl Carnitine | cytosol | - | Cpt1a or Cpt1b or Cpt1c | -
C4CRNe: Transport of butyryl carnitine into the extra cellular space | Butyryl Carnitine [cytosol] -> Butyryl Carnitine [extracellular space] | several | - | - | -
ETHMALCOAc: Formation of Ethylmalonyl Coa | Carbon Dioxide + Butanoyl Coenzyme A -> Proton + Ethylmalonyl Coenzyme A | cytosol | - | - | -
ETHMALACc: Formation of Ethylmalonic Acid | Water + Ethylmalonyl Coenzyme A -> Proton + Coenzyme A + Ethylmalonic Acid | cytosol | - | - | -
METHSUCCOAc: Formation of Methyl-Succinyl Coa | Ethylmalonyl Coenzyme A -> Methyl-Succinyl Coenzyme A | cytosol | - | - | -
METHSUCC: Formation of Methyl-Succinate | Water + Methyl-Succinyl Coenzyme A -> Proton + Coenzyme A + Methyl-Succinate | cytosol | - | - | -
ADRNCPT2: Carnitine transferase | Coenzyme A + Ocosatetraenoylcarnitine <-> Adrenoyl Coenzyme A + L-Carnitine | mitochondrion | - | Cpt2 | -
FAOXC2242046m: Beta oxidation of long chain fatty acid | Water + Coenzyme A + Nicotinamide Adenine Dinucleotide + Flavin Adenine Dinucleotide Oxidized + Adrenoyl Coenzyme A -> Proton + Nicotinamide Adenine Dinucleotide - Reduced + Acetyl Coenzyme A + Flavin Adenine Dinucleotide Reduced + Arachidonoyl Coenzyme A | mitochondrion | - | Acadm or Acads | -
C204CPT2: Arachidonic acid transport into the mitochondria | Coenzyme A + C20:4 Carnitine <-> L-Carnitine + Arachidonoyl Coenzyme A | mitochondrion | - | Cpt2 | -
FAOXC204: Beta oxidation of long chain fatty acid | 9 Water + 9 Coenzyme A + 9 Nicotinamide Adenine Dinucleotide + 5 Flavin Adenine Dinucleotide Oxidized + Arachidonoyl Coenzyme A -> 9 Proton + 9 Nicotinamide Adenine Dinucleotide - Reduced + 10 Acetyl Coenzyme A + 5 Flavin Adenine Dinucleotide Reduced | mitochondrion | - | Acads or Acadm | -
RE2985M: Acyl Coenzyme A Oxidase | Oxygen + Arachidonoyl Coenzyme A -> Hydrogen Peroxide + 2-Trans-Cis,Cis,Cis,Cis-4,8,11,14-Eicosapentaenoyl Coenzyme A | mitochondrion | - | Acox1 | -
ARACHCPT2: Carnitine transferase | Coenzyme A + Eicosanoylcarnitine <-> L-Carnitine + Arachidoyl Coenzyme A | mitochondrion | - | Cpt2 | -
FAOXC200180m: Beta oxidation of long chain fatty acid | Water + Coenzyme A + Nicotinamide Adenine Dinucleotide + Flavin Adenine Dinucleotide Oxidized + Arachidoyl Coenzyme A -> Proton + Nicotinamide Adenine Dinucleotide - Reduced + Acetyl Coenzyme A + Flavin Adenine Dinucleotide Reduced + Stearoyl Coenzyme A (N-C18:0 Coenzyme A) | mitochondrion | - | Acads or Acadm | -
C180CPT2: Carnitine O-stearoyl transferase | Coenzyme A + O-Octadecanoyl-R-Carnitine <-> L-Carnitine + Stearoyl Coenzyme A (N-C18:0 Coenzyme A) | mitochondrion | - | Cpt2 | -
C160CPT2: C160 transport into the mitochondria | Coenzyme A + L-Palmitoylcarnitine <-> L-Carnitine + Palmitoyl Coenzyme A (N-C16:0 Coenzyme A) | mitochondrion | 2.3.1.21 | Cpt2 or Cpt1a | -
C161CPT2: C161 transport into the mitochondria | Coenzyme A + Palmitoleoyl-Carnitine <-> L-Carnitine + Palmitoleyl Coenzyme A | mitochondrion | - | Cpt2 | -
C161CPT22: C161 transport into the mitochondria | Coenzyme A + Trans-Hexadec-2-Enoyl Carnitine <-> L-Carnitine + Trans-Hexadec-2-Enoyl Coenzyme A | mitochondrion | - | Cpt2 | -
C181CPT2: Carnitine octadecenoyl transferase | Coenzyme A + L-Oleoylcarnitine <-> L-Carnitine + Octadecenoyl Coenzyme A (N-C18:1 Coenzyme A) | mitochondrion | - | Cpt2 | -
C226CPT2: C226 transport into the mitochondria | Coenzyme A + Docosahexaenoylcarnitine <-> L-Carnitine + Cervonyl Coenzyme A | mitochondrion | - | Cpt2 | -
FAOXC226: Beta oxidation of long chain fatty acid | 10 Water + 10 Coenzyme A + 10 Nicotinamide Adenine Dinucleotide + 4 Flavin Adenine Dinucleotide Oxidized + Cervonyl Coenzyme A -> 10 Proton + 10 Nicotinamide Adenine Dinucleotide - Reduced + 11 Acetyl Coenzyme A + 4 Flavin Adenine Dinucleotide Reduced | mitochondrion | - | Acads or Acadm | -
FAOXC226205m: Beta oxidation of long chain fatty acid | Water + Coenzyme A + Nicotinamide Adenine Dinucleotide + Cervonyl Coenzyme A -> Proton + Nicotinamide Adenine Dinucleotide - Reduced + Acetyl Coenzyme A + Eicosa-5,8,11,14,17-All-Cis-Pentaenoyl Coenzyme A | mitochondrion | - | Acads or Acadm | -
FAOXC2051843m: Beta oxidation of fatty acid | Water + Coenzyme A + Nicotinamide Adenine Dinucleotide + Eicosa-5,8,11,14,17-All-Cis-Pentaenoyl Coenzyme A -> Proton + Nicotinamide Adenine Dinucleotide - Reduced + Acetyl Coenzyme A + Stearidonoyl Coenzyme A | mitochondrion | - | Acadm or Acads | -
FAOXC18480m: Beta oxidation of fatty acid | 5 Water + 5 Coenzyme A + 5 Nicotinamide Adenine Dinucleotide + Flavin Adenine Dinucleotide Oxidized + Stearidonoyl Coenzyme A -> 5 Proton + 5 Nicotinamide Adenine Dinucleotide - Reduced + 5 Acetyl Coenzyme A + Flavin Adenine Dinucleotide Reduced + Octanoyl Coenzyme A (N-C8:0 Coenzyme A) | mitochondrion | - | Acadm or Acads | -
r0636: Octanoyl-CoA:L-carnitine O-octanoyltransferase EC:2.3.1.137 | Coenzyme A + Octanoyl Carnitine <-> L-Carnitine + Octanoyl Coenzyme A (N-C8:0 Coenzyme A) | mitochondrion | - | Crot | -
CLPNDCPT2: Carnitine transferase | Coenzyme A + 7Z,10Z,13Z,16Z,19Z-Docosapentaenoylcarnitine <-> L-Carnitine + Docosa-7,10,13,16,19-All-Cis-Pentaenoyl Coenzyme A | mitochondrion | - | Cpt2 | -
HMR_3429: Enoyl Coenzyme A Hydratase | 10 Water + 10 Coenzyme A + 10 Nicotinamide Adenine Dinucleotide + 5 Flavin Adenine Dinucleotide Oxidized + Docosa-7,10,13,16,19-All-Cis-Pentaenoyl Coenzyme A -> 10 Proton + 10 Nicotinamide Adenine Dinucleotide - Reduced + 11 Acetyl Coenzyme A + 5 Flavin Adenine Dinucleotide Reduced | mitochondrion | - | Acaa1b or Hsd17b10 or Acadvl or Hadha or Acadl or Acadm or Echs1 or Hadhb or Hadh or Acaa2 or Acad9 | -
CSNAT2m: Carnitine O-aceyltransferase, mitochondrial | Coenzyme A + O-Propanoylcarnitine <-> Propanoyl Coenzyme A + L-Carnitine | mitochondrion | - | Crat | -
DCSPTN1CPT2: Carnitine transferase | Coenzyme A + 4Z,7Z,10Z,13Z,16Z-Docosapentaenoylcarnitine <-> L-Carnitine + (4Z,7Z,10Z,13Z,16Z)-Docosapentaenoyl Coenzyme A | mitochondrion | - | Cpt2 | -
DLNLCGCPT2: Carnitine transferase | Coenzyme A + 8Z,11Z,14Z-Eicosatrienoylcarnitine <-> L-Carnitine + Dihomo-Gamma-Linolenyl Coenzyme A | mitochondrion | - | Cpt2 | -
DMHPTCRNCPT2: 2,6 dimethylheptanoly CoA carnitine transferase | Coenzyme A + 2,6 Dimethylheptanoyl Carnitine <-> L-Carnitine + 2,6 Dimethylheptanoyl Coenzyme A | mitochondrion | - | - | -
C110CPT2m: DMNONCRNCPT2 | Coenzyme A + 4,8-Dimethylnonanoyl Carnitine <-> L-Carnitine + 4,8 Dimethylnonanoyl Coenzyme A | mitochondrion | - | - | -
EICOSTETCPT2: Carnitine transferase | Coenzyme A + 8Z,11Z,14Z,17Z-Eicosatetraenoylcarnitine <-> L-Carnitine + (8Z,11Z,14Z,17Z)-Eicosatetraenoyl Coenzyme A | mitochondrion | - | Cpt2 | -
ELAIDCPT2: Carnitine transferase | Coenzyme A + Elaidic carnitine <-> L-Carnitine + (2E)-Octadecenoyl Coenzyme A | mitochondrion | - | Cpt2 | -
HPDCACRNCPT2: Heptadecanoate transport into the mitochondria | Coenzyme A + Heptadecanoylcarnitine <-> L-Carnitine + Heptadecanoyl Coenzyme A | mitochondrion | - | Cpt2 | -
LNELDCCPT2: Carnitine transferase | Coenzyme A + 6Z,9Z-Octadecadienoylcarnitine <-> L-Carnitine + (6Z,9Z)-Octadecadienoyl Coenzyme A | mitochondrion | - | Cpt2 | -
LNLCCPT2: Carnitine transferase | Coenzyme A + Linoleyl Carnitine <-> L-Carnitine + Linoleic Coenzyme A | mitochondrion | - | Cpt2 | -
LNLNCACPT2: Carnitine transferase | Coenzyme A + Alpha-Linolenyl Carnitine <-> L-Carnitine + Alpha-Linolenoyl Coenzyme A | mitochondrion | - | Cpt2 | -
LNLNCGCPT2: Carnitine transferase | Coenzyme A + Gamma-Linolenoylcarnitine <-> L-Carnitine + Gamma-Linolenoyl Coenzyme A | mitochondrion | - | Cpt2 | -
PTDCACRNCPT2: Pentadecanoate transport into the mitochondria | Coenzyme A + Pentadecanoylcarnitine <-> L-Carnitine + Pentadecanoyl Coenzyme A | mitochondrion | - | Cpt2 | -
RTOTAL3CRNCPT2: R group transport into the mitochondria | Coenzyme A + R Total 3 Carnitine <-> L-Carnitine + R Total 3 Coenzyme A | mitochondrion | - | Cpt2 | -
STRDNCCPT2: Carnitine transferase | Coenzyme A + 6Z,9Z,12Z,15Z-Octadecatetraenoylcarnitine <-> L-Carnitine + Stearidonoyl Coenzyme A | mitochondrion | - | Cpt2 | -
TETPENT3CPT2: Carnitine transferase | Coenzyme A + 9Z,12Z,15Z,18Z,21Z-Tetracosapentaenoylcarnitine <-> L-Carnitine + (9Z,12Z,15Z,18Z,21Z)-Tetracosapentaenoyl Coenzyme A | mitochondrion | - | Cpt2 | -
TETPENT6CPT2: Carnitine transferase | Coenzyme A + 6Z,9Z,12Z,15Z,18Z-Tetracosapentaenoylcarnitine <-> L-Carnitine + Tetracosa-6,9,12,15,18-All-Cis-Pentaenoyl Coenzyme A | mitochondrion | - | Cpt2 | -
TETTET6CPT2: Carnitine transferase | Coenzyme A + 9Z,12Z,15Z,18Z-Tetracosatetraenoylcarnitine <-> L-Carnitine + (9Z,12Z,15Z,18Z)-Tetracosatetraenoyl Coenzyme A | mitochondrion | - | Cpt2 | -
TMNDNCCPT2: Carnitine transferase | Coenzyme A + 5Z,8Z,11Z,14Z,17Z-Eicosapentaenoylcarnitine <-> L-Carnitine + Eicosa-5,8,11,14,17-All-Cis-Pentaenoyl Coenzyme A | mitochondrion | - | Cpt2 | -
TTDCPT2: Carnitine transferase | Coenzyme A + Tetradecenoylcarnitine(5) <-> L-Carnitine + Myristoyl Coenzyme A | mitochondrion | - | Cpt2 | -
r0432_1: Palmitoyl Coenzyme A:L-Carnitine O-Palmitoyltransferase | Proton + Malonyl Coenzyme A + L-Carnitine <-> Coenzyme A + Malonyl-Carnitin | mitochondrion | - | Cpt1a and Cpt2 | -
r1400: Active transport | Propanoyl Coenzyme A [cytosol] + L-Carnitine [mitochondrion] <-> Propanoyl Coenzyme A [mitochondrion] + L-Carnitine [cytosol] | several | - | - | -
ADRNCPT1: Carnitine O-palmitoyltransferase | Adrenoyl Coenzyme A + L-Carnitine <-> Coenzyme A + Ocosatetraenoylcarnitine | cytosol | - | Cpt1b or Cpt1c or Cpt1a | -
ADRNCRNt: Transport into the mitochondria (carnitine) | Ocosatetraenoylcarnitine [cytosol] <-> Ocosatetraenoylcarnitine [mitochondrion] | several | - | Slc25a20 | -
ARACHCPT1: Carnitine transferase | L-Carnitine + Arachidoyl Coenzyme A <-> Coenzyme A + Eicosanoylcarnitine | cytosol | - | Cpt1b or Cpt1a or Cpt1c | -
ARACHCRNt: Transport into the mitochondria (carnitine) | Eicosanoylcarnitine [cytosol] <-> Eicosanoylcarnitine [mitochondrion] | several | - | Slc25a20 | -
C160CPT1: Carnitine O-palmitoyltransferase | L-Carnitine + Palmitoyl Coenzyme A (N-C16:0 Coenzyme A) <-> Coenzyme A + L-Palmitoylcarnitine | cytosol | 2.3.1.21 | Cpt1c or Cpt1b or Cpt1a | -
C160CRNt: C160 transport into the mitochondria | L-Palmitoylcarnitine [cytosol] <-> L-Palmitoylcarnitine [mitochondrion] | several | - | Slc25a20 | -
C161CPT1: Carnitine O-palmitoyltransferase | L-Carnitine + Palmitoleyl Coenzyme A <-> Coenzyme A + Palmitoleoyl-Carnitine | cytosol | - | Cpt1b or Cpt1c or Cpt1a | -
C161CRNt: C161 transport into the mitochondria | Palmitoleoyl-Carnitine [cytosol] <-> Palmitoleoyl-Carnitine [mitochondrion] | several | - | Slc25a20 | -
C161CPT12: Carnitine O-palmitoyltransferase | L-Carnitine + Trans-Hexadec-2-Enoyl Coenzyme A <-> Coenzyme A + Trans-Hexadec-2-Enoyl Carnitine | cytosol | - | Cpt1c or Cpt1b or Cpt1a | -
C161CRN2t: C161 transport into the mitochondria | Trans-Hexadec-2-Enoyl Carnitine [cytosol] <-> Trans-Hexadec-2-Enoyl Carnitine [mitochondrion] | several | - | Slc25a20 | -
HMR_2633: Carnitine O-Palmitoyltransferase | L-Carnitine + 7Z-Hexadecenoyl Coenzyme A <-> Coenzyme A + Trans-Hexadec-2-Enoyl Carnitine | cytosol | - | Cpt1a or Cpt1c or Cpt1b | -
C180CPT1: Carnitine O-stearoyl transferase | L-Carnitine + Stearoyl Coenzyme A (N-C18:0 Coenzyme A) <-> Coenzyme A + O-Octadecanoyl-R-Carnitine | cytosol | - | Cpt1b or Cpt1c or Cpt1a | -
C180CRNt: C180 transport into the mitochondria | O-Octadecanoyl-R-Carnitine [cytosol] <-> O-Octadecanoyl-R-Carnitine [mitochondrion] | several | - | Slc25a20 | -
C181CPT1: Carnitine octadecenoyl transferase | L-Carnitine + Octadecenoyl Coenzyme A (N-C18:1 Coenzyme A) <-> Coenzyme A + L-Oleoylcarnitine | cytosol | - | Cpt1c or Cpt1b or Cpt1a | -
C181CRNt: C181 transport into the mitochondria | L-Oleoylcarnitine [cytosol] <-> L-Oleoylcarnitine [mitochondrion] | several | - | Slc25a20 | -
HMR_2657: Carnitine O-Palmitoyltransferase | L-Carnitine + 13Z-Octadecenoyl Coenzyme A <-> Coenzyme A + L-Oleoylcarnitine | cytosol | - | Cpt1a or Cpt1c or Cpt1b | -
C204CPT1: Carnitine C20:4 transferase | L-Carnitine + Arachidonoyl Coenzyme A <-> Coenzyme A + C20:4 Carnitine | cytosol | - | Cpt1a or Cpt1b or Cpt1c | -
C204CRNt: Arachidonic acid transport into the mitochondria | C20:4 Carnitine [cytosol] <-> C20:4 Carnitine [mitochondrion] | several | - | Slc25a20 | -
C226CPT1: Carnitine C22:6 transferase | L-Carnitine + Cervonyl Coenzyme A <-> Coenzyme A + Docosahexaenoylcarnitine | cytosol | - | Cpt1c or Cpt1b or Cpt1a | -
C226CRNt: C226 transport into the mitochondria | Docosahexaenoylcarnitine [cytosol] <-> Docosahexaenoylcarnitine [mitochondrion] | several | - | - | -
CLPNDCPT1: Carnitine O-palmitoyltransferase | L-Carnitine + Docosa-7,10,13,16,19-All-Cis-Pentaenoyl Coenzyme A <-> Coenzyme A + 7Z,10Z,13Z,16Z,19Z-Docosapentaenoylcarnitine | cytosol | - | Cpt1b or Cpt1c or Cpt1a | -
CLPNDCRNt: Transport into the mitochondria (carnitine) | 7Z,10Z,13Z,16Z,19Z-Docosapentaenoylcarnitine [cytosol] <-> 7Z,10Z,13Z,16Z,19Z-Docosapentaenoylcarnitine [mitochondrion] | several | - | Slc25a20 | -
CSNATr: Carnitine O acetyltransferase | Acetyl Coenzyme A + L-Carnitine <-> Coenzyme A + O-Acetylcarnitine | cytosol | 2.3.1.7 | Crat | -
DCSPTN1CPT1: Carnitine O-palmitoyltransferase | L-Carnitine + (4Z,7Z,10Z,13Z,16Z)-Docosapentaenoyl Coenzyme A <-> Coenzyme A + 4Z,7Z,10Z,13Z,16Z-Docosapentaenoylcarnitine | cytosol | - | Cpt1b or Cpt1c or Cpt1a | -
DCSPTN1CRNt: Transport into the mitochondria (carnitine) | 4Z,7Z,10Z,13Z,16Z-Docosapentaenoylcarnitine [cytosol] <-> 4Z,7Z,10Z,13Z,16Z-Docosapentaenoylcarnitine [mitochondrion] | several | - | Slc25a20 | -
DLNLCGCPT1: Carnitine O-palmitoyltransferase | L-Carnitine + Dihomo-Gamma-Linolenyl Coenzyme A <-> Coenzyme A + 8Z,11Z,14Z-Eicosatrienoylcarnitine | cytosol | - | Cpt1b or Cpt1c or Cpt1a | -
DLNLCGCRNt: Transport into the mitochondria (carnitine) | 8Z,11Z,14Z-Eicosatrienoylcarnitine [cytosol] <-> 8Z,11Z,14Z-Eicosatrienoylcarnitine [mitochondrion] | several | - | Slc25a20 | -
DMNONCOACRNCPT1 | L-Carnitine + 4,8 Dimethylnonanoyl Coenzyme A <-> Coenzyme A + 4,8-Dimethylnonanoyl Carnitine | cytosol | - | - | -
DMNONCRNt: 4,8 dimethylnonanoyl crn transport | 4,8-Dimethylnonanoyl Carnitine [cytosol] <-> 4,8-Dimethylnonanoyl Carnitine [mitochondrion] | several | - | - | -
EICOSTETCPT1: Carnitine O-palmitoyltransferase | L-Carnitine + (8Z,11Z,14Z,17Z)-Eicosatetraenoyl Coenzyme A <-> Coenzyme A + 8Z,11Z,14Z,17Z-Eicosatetraenoylcarnitine | cytosol | - | Cpt1b or Cpt1c or Cpt1a | -
EICOSTETCRNt: Transport into the mitochondria (carnitine) | 8Z,11Z,14Z,17Z-Eicosatetraenoylcarnitine [cytosol] <-> 8Z,11Z,14Z,17Z-Eicosatetraenoylcarnitine [mitochondrion] | several | - | Slc25a20 | -
ELAIDCPT1: Carnitine O-palmitoyltransferase | L-Carnitine + (2E)-Octadecenoyl Coenzyme A <-> Coenzyme A + Elaidic carnitine | cytosol | - | Cpt1b or Cpt1c or Cpt1a | -
ELAIDCRNt: Transport into the mitochondria (carnitine) | Elaidic carnitine [cytosol] <-> Elaidic carnitine [mitochondrion] | several | - | Slc25a20 | -
HMR_2666: Carnitine O-Palmitoyltransferase | L-Carnitine + 9E-Octadecenoic Acid <-> Coenzyme A + Elaidic carnitine | cytosol | - | Cpt1a or Cpt1c or Cpt1b | -
HPDCACRNCPT1: Carnitine fatty-acyl transferase | L-Carnitine + Heptadecanoyl Coenzyme A <-> Coenzyme A + Heptadecanoylcarnitine | cytosol | - | Cpt1b or Cpt1a or Cpt1c | -
HPDCACRNt: Heptadecanoate transport into the mitochondria | Heptadecanoylcarnitine [cytosol] <-> Heptadecanoylcarnitine [mitochondrion] | several | - | Slc25a20 | -
LNELDCCPT1: Carnitine O-palmitoyltransferase | L-Carnitine + (6Z,9Z)-Octadecadienoyl Coenzyme A <-> Coenzyme A + 6Z,9Z-Octadecadienoylcarnitine | cytosol | - | Cpt1b or Cpt1c or Cpt1a | -
LNELDCCRNt: Transport into the mitochondria (carnitine) | 6Z,9Z-Octadecadienoylcarnitine [cytosol] <-> 6Z,9Z-Octadecadienoylcarnitine [mitochondrion] | several | - | Slc25a20 | -
LNLCCPT1: Carnitine O-palmitoyltransferase | L-Carnitine + Linoleic Coenzyme A <-> Coenzyme A + Linoleyl Carnitine | cytosol | - | Cpt1b or Cpt1c or Cpt1a | -
LNLCCRNt: Transport into the mitochondria (carnitine) | Linoleyl Carnitine [cytosol] <-> Linoleyl Carnitine [mitochondrion] | several | - | Slc25a20 | -
LNLNCACPT1: Carnitine O-palmitoyltransferase | L-Carnitine + Alpha-Linolenoyl Coenzyme A <-> Coenzyme A + Alpha-Linolenyl Carnitine | cytosol | - | Cpt1b or Cpt1c or Cpt1a | -
LNLNCACRNt: Transport into the mitochondria (carnitine) | Alpha-Linolenyl Carnitine [cytosol] <-> Alpha-Linolenyl Carnitine [mitochondrion] | several | - | Slc25a20 | -
LNLNCGCPT1: Carnitine O-palmitoyltransferase | L-Carnitine + Gamma-Linolenoyl Coenzyme A <-> Coenzyme A + Gamma-Linolenoylcarnitine | cytosol | - | Cpt1b or Cpt1c or Cpt1a | -
LNLNCGCRNt: Transport into the mitochondria (carnitine) | Gamma-Linolenoylcarnitine [cytosol] <-> Gamma-Linolenoylcarnitine [mitochondrion] | several | - | Slc25a20 | -
PTDCACRNCPT1: Carnitine fatty-acyl transferase | L-Carnitine + Pentadecanoyl Coenzyme A <-> Coenzyme A + Pentadecanoylcarnitine | cytosol | - | Cpt1b or Cpt1a or Cpt1c | -
PTDCACRNt: Pentadecanoate transport into the mitochondria | Pentadecanoylcarnitine [cytosol] <-> Pentadecanoylcarnitine [mitochondrion] | several | - | Slc25a20 | -
RTOTAL3CRNCPT1: Carnitine fatty-acyl transferase | L-Carnitine + R Total 3 Coenzyme A <-> Coenzyme A + R Total 3 Carnitine | cytosol | - | Cpt1b or Cpt1a or Cpt1c | -
RTOTAL3CRNt: R group transport into the mitochondria | R Total 3 Carnitine [cytosol] <-> R Total 3 Carnitine [mitochondrion] | several | - | Slc25a20 | -
STRDNCCPT1: Carnitine O-palmitoyltransferase | L-Carnitine + Stearidonoyl Coenzyme A <-> Coenzyme A + 6Z,9Z,12Z,15Z-Octadecatetraenoylcarnitine | cytosol | - | Cpt1b or Cpt1c or Cpt1a | -
STRDNCCRNt: Transport into the mitochondria (carnitine) | 6Z,9Z,12Z,15Z-Octadecatetraenoylcarnitine [cytosol] <-> 6Z,9Z,12Z,15Z-Octadecatetraenoylcarnitine [mitochondrion] | several | - | Slc25a20 | -
TETPENT3CPT1: Carnitine O-palmitoyltransferase | L-Carnitine + (9Z,12Z,15Z,18Z,21Z)-Tetracosapentaenoyl Coenzyme A <-> Coenzyme A + 9Z,12Z,15Z,18Z,21Z-Tetracosapentaenoylcarnitine | cytosol | - | Cpt1b or Cpt1c or Cpt1a | -
TETPENT3CRNt: Transport into the mitochondria (carnitine) | 9Z,12Z,15Z,18Z,21Z-Tetracosapentaenoylcarnitine [cytosol] <-> 9Z,12Z,15Z,18Z,21Z-Tetracosapentaenoylcarnitine [mitochondrion] | several | - | Slc25a20 | -
TETPENT6CPT1: Carnitine O-palmitoyltransferase | L-Carnitine + Tetracosa-6,9,12,15,18-All-Cis-Pentaenoyl Coenzyme A <-> Coenzyme A + 6Z,9Z,12Z,15Z,18Z-Tetracosapentaenoylcarnitine | cytosol | - | Cpt1b or Cpt1c or Cpt1a | -
TETPENT6CRNt: Transport into the mitochondria (carnitine) | 6Z,9Z,12Z,15Z,18Z-Tetracosapentaenoylcarnitine [cytosol] <-> 6Z,9Z,12Z,15Z,18Z-Tetracosapentaenoylcarnitine [mitochondrion] | several | - | Slc25a20 | -
TETTET6CPT1: Carnitine O-palmitoyltransferase | L-Carnitine + (9Z,12Z,15Z,18Z)-Tetracosatetraenoyl Coenzyme A <-> Coenzyme A + 9Z,12Z,15Z,18Z-Tetracosatetraenoylcarnitine | cytosol | - | Cpt1b or Cpt1c or Cpt1a | -
TETTET6CRNt: Transport into the mitochondria (carnitine) | 9Z,12Z,15Z,18Z-Tetracosatetraenoylcarnitine [cytosol] <-> 9Z,12Z,15Z,18Z-Tetracosatetraenoylcarnitine [mitochondrion] | several | - | Slc25a20 | -
TMNDNCCPT1: Carnitine O-palmitoyltransferase | L-Carnitine + Eicosa-5,8,11,14,17-All-Cis-Pentaenoyl Coenzyme A <-> Coenzyme A + 5Z,8Z,11Z,14Z,17Z-Eicosapentaenoylcarnitine | cytosol | - | Cpt1b or Cpt1c or Cpt1a | -
TMNDNCCRNt: Transport into the mitochondria (carnitine) | 5Z,8Z,11Z,14Z,17Z-Eicosapentaenoylcarnitine [cytosol] <-> 5Z,8Z,11Z,14Z,17Z-Eicosapentaenoylcarnitine [mitochondrion] | several | - | Slc25a20 | -
r0431_1: Palmitoyl Coenzyme A:L-Carnitine O-Palmitoyltransferase | Proton + L-Carnitine + Malonyl Coenzyme A <-> Coenzyme A + Malonyl-Carnitin | cytosol | - | Cpt1a and Cpt2 | -
C100CPT1: Production of Decanoylcarnitine | L-Carnitine + Decanoyl Coenzyme A (N-C10:0 Coenzyme A) <-> Coenzyme A + Decanoyl Carnitine | cytosol | - | Cpt1a or Cpt1b or Cpt1c | -
C10CRNe: Transport of Decanoyl Carnitine into Extra Cellular Space | Decanoyl Carnitine [cytosol] -> Decanoyl Carnitine [extracellular space] | several | - | - | -
C101CPT1: Production of Decenoylcarnitine | L-Carnitine + Decenoyl Coenzyme A <-> Coenzyme A + Decenoyl Carnitine | cytosol | - | Cpt1a or Cpt1b or Cpt1c | -
C101CRNe: Transport of Decenoyl Carnitine into Extra Cellular Space | Decenoyl Carnitine [cytosol] -> Decenoyl Carnitine [extracellular space] | several | - | - | -
C102CPT1: Production of Decadienoylcarnitine | L-Carnitine + Decadienoyl Coenzyme A <-> Coenzyme A + Decadienoyl Carnitine | cytosol | - | Cpt1a or Cpt1b or Cpt1c | -
DECDICRNe: Transport of Decadienoyl Carnitine into the Extra Cellular Space | Decadienoyl Carnitine [cytosol] -> Decadienoyl Carnitine [extracellular space] | several | - | - | -
C10DCc: Production of sebacoylcarnitine | L-Carnitine + Sebacoyl Coenzyme A <-> Coenzyme A + Sebacoyl Carnitine | cytosol | - | Cpt1a or Cpt1b or Cpt1c | -
C10DCCACT: Transport of sebacoyl carnitine into cytosol | Sebacoyl Carnitine [peroxisome] <-> Sebacoyl Carnitine [cytosol] | several | - | Slc25a20 | -
C10DCe: Transport of sebacoyl carnitine into extra cellular space | Sebacoyl Carnitine [cytosol] -> Sebacoyl Carnitine [extracellular space] | several | - | - | -
C10OHc: Production of 3-OHdecanoylcarnitinec | L-Carnitine + (S)-3-Hydroxydecanoyl Coenzyme A <-> Coenzyme A + 3-Hydroxydecanoylcarnitine | cytosol | - | Cpt1a or Cpt1b or Cpt1c | -
DECCRNe: Transport of 3-hydroxydecanoyl carnitine into extra cellular space | 3-Hydroxydecanoylcarnitine [cytosol] -> 3-Hydroxydecanoylcarnitine [extracellular space] | several | - | - | -
C120CPT1: Production of Dodecanoylcarnitine | L-Carnitine + Lauroyl Coenzyme A <-> Coenzyme A + Lauroyl Carnitine | cytosol | - | Cpt1a or Cpt1b or Cpt1c | -
DDECCRNe: Transport of Lauroyl Carnitine into Extra Cellular Space | Lauroyl Carnitine [cytosol] -> Lauroyl Carnitine [extracellular space] | several | - | - | -
C121CPT1: Production of Dodecenoylcarnitine | L-Carnitine + Trans-Dodec-2-Enoyl Coenzyme A <-> Coenzyme A + Dodecenoyl Carnitine | cytosol | - | Cpt1a or Cpt1b or Cpt1c | -
DDECE1CRNe: Transport of Dodecenoyl Carnitine into Extra Cellular Space | Dodecenoyl Carnitine [cytosol] -> Dodecenoyl Carnitine [extracellular space] | several | - | - | -
C12OHc: Production of 3-OHdodecanoylcarnitinec | L-Carnitine + (S)-3-Hydroxydodecanoyl Coenzyme A <-> Coenzyme A + 3-Hydroxydodecanoylcarnitine | cytosol | - | Cpt1a or Cpt1b or Cpt1c | -
DDCRNe: Transport of 3-hydroxydodecanoyl carnitine into extra cellular space | 3-Hydroxydodecanoylcarnitine [cytosol] -> 3-Hydroxydodecanoylcarnitine [extracellular space] | several | - | - | -
TTDCPT1: Carnitine O-palmitoyltransferase | L-Carnitine + Myristoyl Coenzyme A <-> Coenzyme A + Tetradecenoylcarnitine(5) | cytosol | - | Cpt1a or Cpt1b or Cpt1c | -
TTDCRNt: Transport into the mitochondria (carnitine) | Tetradecenoylcarnitine(5) [cytosol] <-> Tetradecenoylcarnitine(5) [mitochondrion] | several | - | Slc25a20 | -
TDCRNe: Transport of myristoyl carnitine into extra cellular space | Tetradecenoylcarnitine(5) [cytosol] -> Tetradecenoylcarnitine(5) [extracellular space] | several | - | - | -
HMR_2611: Carnitine O-Palmitoyltransferase | 2 Proton + L-Carnitine + 9E-Tetradecenoyl Coenzyme A <-> Coenzyme A + Tetradecenoylcarnitine(5) | cytosol | - | Cpt1a or Cpt1c or Cpt1b | -
C141CPT1: Production of Tetradecenoylcarnitine | L-Carnitine + Tetradecenoyl Coenzyme A <-> Coenzyme A + Tetradecenoyl Carnitine | cytosol | - | Cpt1a or Cpt1b or Cpt1c | -
TETDECE1CRNe: Transport of Tetradecenoyl Carnitine into Extra Cellular Space | Tetradecenoyl Carnitine [cytosol] -> Tetradecenoyl Carnitine [extracellular space] | several | - | - | -